Nucleotides and nucleic acids in an organism or community that the file does not name
Subsystem of SRR9220356.asm1 (Gibbons-Lab/2021_microbiome_course_data), a genome-scale metabolic model of an organism or community that the file does not name. It holds 5 reactions and 5 genes.
The model file names no subsystems; reactions are grouped by the subsystem or pathway that their identifiers have in BiGG, VMH, KEGG or MetaCyc, so a group may be only a fragment of its pathway.

- Guanosine 3 phosphate + H2O ⇌ Guanosine + Phosphate in the cytosol. 3  nucleotidase  guanosine 3  phosphate (EC 3.1.3.6), encoded by k141_89_34.
- ATP + Deoxycytidine → ADP + DCMP + H+ in the cytosol. Deoxycytidine kinase (EC 2.7.1.145, 2.7.1.213, 2.7.1.74), encoded by k141_68_159.
- ATP + N2-Formyl-N1-(5-phospho-D-ribosyl)glycinamide + L-Glutamine + H2O → ADP + 2-(Formamido)-N1-(5-phospho-D-ribosyl)acetamidine + L-Glutamate + 2 H+ + Phosphate in the cytosol. Phosphoribosylformylglycinamidine synthase (EC 6.3.5.3), encoded by k141_87_164.
- ATP + 2-(Formamido)-N1-(5-phospho-D-ribosyl)acetamidine → ADP + 5-amino-1-(5-phospho-D-ribosyl)imidazole + H+ + Phosphate in the cytosol. Phosphoribosylaminoimidazole synthetase (EC 6.3.3.1), encoded by k141_87_108.
- 2 H2O + O2 + Urate → Allantoin + CO2 + Hydrogen peroxide in the cytosol. Uricase (EC 1.7.3.3), encoded by k141_57_159.

Genes: k141_89_34, k141_68_159, k141_87_108, k141_87_164, k141_57_159